1211813.139 (emmamglass/ProbioticsAndWomensHealth): Histidine metabolism
Organism: Alistipes ihumii AP11
11 reactions and 12 genes.
The model file names no subsystems; reactions are grouped by the subsystem or pathway that their identifiers have in BiGG, VMH, KEGG or MetaCyc, so a group may be only a fragment of its pathway.
Gene identifiers with a prefix, such as buy:D8S85_09550, appear to be sequence matches in KEGG and can belong to other species.

1. Imidazole acetaldehyde:NAD+ oxidoreductase, EC 1.2.1.3
   Imidazole acetaldehyde + H2O + NAD <-> 4-Imidazoleacetate + NADH + 2 H+  (cytosol)
   Genes: buy:D8S85_09550

2. Phosphoribosyladenosine Triphosphate:Pyrophosphate Phosphoribosyltransferase, EC 2.4.2.17
   ATP + PRPP -> PPi + H+ + Phosphoribosyl-ATP  (cytosol)
   Genes: ald:GFH31_10325

3. Phosphoribosyl-Atp Pyrophosphatase, EC 3.6.1.31
   Phosphoribosyl-ATP + H2O -> Phosphoribosyl-AMP + PPi + 2 H+  (cytosol)
   Genes: ald:GFH31_10290

4. 1-(5-phospho-D-ribosyl)-AMP 1,6-hydrolase, EC 3.5.4.19
   H2O + Phosphoribosyl-AMP <-> phosphoribosylformiminoaicar-phosphate  (cytosol)
   Genes: ald:GFH31_10290

5. 1-(5-Phosphoribosyl)-5-[(5-Phosphoribosylamino)Methylideneamino]Imidazole-4-Carboxamide Ketol-Isomerase, EC 5.3.1.16
   phosphoribosylformiminoaicar-phosphate <-> phosphoribulosylformimino-AICAR-phosphate  (cytosol)
   Genes: ald:GFH31_10300

6. GLUTAMIDOTRANS-RXN, EC 2.4.2.-, 4.1.3.-, 4.3.2.10
   L-Glutamine + phosphoribulosylformimino-AICAR-phosphate -> D-erythro-imidazol-glycerol-phosphate + AICAR + L-Glutamate + H+  (cytosol)
   Genes: ald:GFH31_10295 or ald:GFH31_10305

7. 5-Amino-2-oxopentanoate:2-oxoglutarate aminotransferase, EC 2.6.1.9
   imidazole acetol-phosphate + L-Glutamate <-> L-histidinol-phosphate + 2-Oxoglutarate  (cytosol)
   Genes: ald:GFH31_10315

8. HISTIDPHOS-RXN, EC 3.1.3.15
   H2O + L-histidinol-phosphate -> L-Histidinol + Phosphate  (cytosol)
   Genes: ald:GFH31_10310 or ald:GFH31_11815 or ald:GFH31_08920

9. Histidinol dehydrogenase, EC 1.1.1.23
   NAD + L-Histidinol <-> NADH + H+ + L-Histidinal  (cytosol)
   Genes: tpi:TREPR_3204 or ald:GFH31_10320

10. Histidinal dehydrogenase, EC 1.1.1.23
   L-Histidinal + H2O + NAD <-> L-Histidine + NADH + 2 H+  (cytosol)
   Genes: tpi:TREPR_3204 or ald:GFH31_10320

11. D-erythro-1-(Imidazol-4-yl)glycerol 3-phosphate hydro-lyase, EC 4.2.1.19
   D-erythro-imidazol-glycerol-phosphate -> H2O + imidazole acetol-phosphate  (cytosol)
   Genes: ald:GFH31_10310

Genes: ald:GFH31_10295, ald:GFH31_10305, ald:GFH31_10290, ald:GFH31_10315, buy:D8S85_09550, ald:GFH31_10310, ald:GFH31_11815, ald:GFH31_08920, ald:GFH31_10300, tpi:TREPR_3204, ald:GFH31_10320, ald:GFH31_10325